Pathway: Metabolic pathways - Arcobacter suis (part 1 of 6)
KEGG pathway asui01100
Organism: Arcobacter suis (Prokaryotes > Bacteria > Campylobacterota > Arcobacter)
Derived from the reference map by orthology, which does not show that the pathway is active here.
Class: Pathway map

Fatty acid biosynthesis, elongation (module M00083, complete in this genome)
(1) Acetyl-[acyl-carrier protein] + Malonyl-[acyl-carrier protein] <=> Acetoacetyl-[acp]. Acetyl-[acyl-carrier protein] + Malonyl-[acyl-carrier protein] <=> Acetoacetyl-[acp] + CO2 + Acyl-carrier protein (R04355, EC 2.3.1.179). Catalysed by 3-oxoacyl-[acyl-carrier-protein] synthase II: fabF (ASUIS_2311).
(2) Acetoacetyl-[acp] <=> (3R)-3-Hydroxybutanoyl-[acyl-carrier protein]. (3R)-3-Hydroxybutanoyl-[acyl-carrier protein] + NADP+ <=> Acetoacetyl-[acp] + NADPH + H+ (R04533, EC 1.1.1.100). Catalysed by 3-oxoacyl-[acyl-carrier protein] reductase: ASUIS_1964, fabG (ASUIS_2309), ASUIS_2456.
(3) (3R)-3-Hydroxybutanoyl-[acyl-carrier protein] <=> But-2-enoyl-[acyl-carrier protein]. (3R)-3-Hydroxybutanoyl-[acyl-carrier protein] <=> But-2-enoyl-[acyl-carrier protein] + H2O (R04428, EC 4.2.1.59). Catalysed by 3-hydroxyacyl-[acyl-carrier-protein] dehydratase: fabZ (ASUIS_2513).
(4) But-2-enoyl-[acyl-carrier protein] <=> Butyryl-[acp]. Butyryl-[acp] + NAD+ <=> But-2-enoyl-[acyl-carrier protein] + NADH + H+ (R04429, EC 1.3.1.9). Catalysed by enoyl-[acyl-carrier protein] reductase I: fabI (ASUIS_2378). Alternatively: Butyryl-[acp] + NADP+ <=> But-2-enoyl-[acyl-carrier protein] + NADPH + H+ (R04430, EC 1.3.1.10). Catalysed by enoyl-[acyl-carrier protein] reductase I: fabI.
(5) Butyryl-[acp] + Malonyl-[acyl-carrier protein] <=> 3-Oxohexanoyl-[acp]. Butyryl-[acp] + Malonyl-[acyl-carrier protein] <=> 3-Oxohexanoyl-[acp] + CO2 + Acyl-carrier protein (R04952, EC 2.3.1.179). Catalysed by 3-oxoacyl-[acyl-carrier-protein] synthase II: fabF.
(6) 3-Oxohexanoyl-[acp] <=> (3R)-3-Hydroxyhexanoyl-[acyl-carrier protein]. (3R)-3-Hydroxyhexanoyl-[acyl-carrier protein] + NADP+ <=> 3-Oxohexanoyl-[acp] + NADPH + H+ (R04953, EC 1.1.1.100). Catalysed by 3-oxoacyl-[acyl-carrier protein] reductase: ASUIS_1964, fabG, ASUIS_2456.
(7) (3R)-3-Hydroxyhexanoyl-[acyl-carrier protein] <=> trans-Hex-2-enoyl-[acp]. (3R)-3-Hydroxyhexanoyl-[acyl-carrier protein] <=> trans-Hex-2-enoyl-[acp] + H2O (R04954, EC 4.2.1.59). Catalysed by 3-hydroxyacyl-[acyl-carrier-protein] dehydratase: fabZ.
(8) trans-Hex-2-enoyl-[acp] <=> Hexanoyl-[acp]. Hexanoyl-[acp] + NAD+ <=> trans-Hex-2-enoyl-[acp] + NADH + H+ (R04955, EC 1.3.1.9). Catalysed by enoyl-[acyl-carrier protein] reductase I: fabI. Alternatively: Hexanoyl-[acp] + NADP+ <=> trans-Hex-2-enoyl-[acp] + NADPH + H+ (R04956, EC 1.3.1.10). Catalysed by enoyl-[acyl-carrier protein] reductase I: fabI.
(9) Hexanoyl-[acp] + Malonyl-[acyl-carrier protein] <=> 3-Oxooctanoyl-[acp]. Hexanoyl-[acp] + Malonyl-[acyl-carrier protein] <=> 3-Oxooctanoyl-[acp] + CO2 + Acyl-carrier protein (R04957, EC 2.3.1.179). Catalysed by 3-oxoacyl-[acyl-carrier-protein] synthase II: fabF.
(10) 3-Oxooctanoyl-[acp] <=> (3R)-3-Hydroxyoctanoyl-[acyl-carrier protein]. (3R)-3-Hydroxyoctanoyl-[acyl-carrier protein] + NADP+ <=> 3-Oxooctanoyl-[acp] + NADPH + H+ (R04536, EC 1.1.1.100). Catalysed by 3-oxoacyl-[acyl-carrier protein] reductase: ASUIS_1964, fabG, ASUIS_2456.
(11) (3R)-3-Hydroxyoctanoyl-[acyl-carrier protein] <=> trans-Oct-2-enoyl-[acp]. (3R)-3-Hydroxyoctanoyl-[acyl-carrier protein] <=> trans-Oct-2-enoyl-[acp] + H2O (R04537, EC 4.2.1.59). Catalysed by 3-hydroxyacyl-[acyl-carrier-protein] dehydratase: fabZ.
(12) trans-Oct-2-enoyl-[acp] <=> Octanoyl-[acp]. Octanoyl-[acp] + NAD+ <=> trans-Oct-2-enoyl-[acp] + NADH + H+ (R04958, EC 1.3.1.9). Catalysed by enoyl-[acyl-carrier protein] reductase I: fabI. Alternatively: Octanoyl-[acp] + NADP+ <=> trans-Oct-2-enoyl-[acp] + NADPH + H+ (R04959, EC 1.3.1.10). Catalysed by enoyl-[acyl-carrier protein] reductase I: fabI.
(13) Octanoyl-[acp] + Malonyl-[acyl-carrier protein] <=> 3-Oxodecanoyl-[acp]. Octanoyl-[acp] + Malonyl-[acyl-carrier protein] <=> 3-Oxodecanoyl-[acp] + CO2 + Acyl-carrier protein (R04960, EC 2.3.1.179). Catalysed by 3-oxoacyl-[acyl-carrier-protein] synthase II: fabF.
(14) 3-Oxodecanoyl-[acp] <=> (3R)-3-Hydroxydecanoyl-[acyl-carrier protein]. (3R)-3-Hydroxydecanoyl-[acyl-carrier protein] + NADP+ <=> 3-Oxodecanoyl-[acp] + NADPH (R04534, EC 1.1.1.100). Catalysed by 3-oxoacyl-[acyl-carrier protein] reductase: ASUIS_1964, fabG, ASUIS_2456.
(15) (3R)-3-Hydroxydecanoyl-[acyl-carrier protein] <=> trans-Dec-2-enoyl-[acp]. (3R)-3-Hydroxydecanoyl-[acyl-carrier protein] <=> trans-Dec-2-enoyl-[acp] + H2O (R04535, EC 4.2.1.59). Catalysed by 3-hydroxyacyl-[acyl-carrier-protein] dehydratase: fabZ.
(16) trans-Dec-2-enoyl-[acp] <=> Decanoyl-[acp]. Decanoyl-[acp] + NAD+ <=> trans-Dec-2-enoyl-[acp] + NADH + H+ (R04961, EC 1.3.1.9). Catalysed by enoyl-[acyl-carrier protein] reductase I: fabI. Alternatively: Decanoyl-[acp] + NADP+ <=> trans-Dec-2-enoyl-[acp] + NADPH + H+ (R04962, EC 1.3.1.10). Catalysed by enoyl-[acyl-carrier protein] reductase I: fabI.
(17) Decanoyl-[acp] + Malonyl-[acyl-carrier protein] <=> 3-Oxododecanoyl-[acp]. Decanoyl-[acp] + Malonyl-[acyl-carrier protein] <=> 3-Oxododecanoyl-[acp] + CO2 + Acyl-carrier protein (R04963, EC 2.3.1.179). Catalysed by 3-oxoacyl-[acyl-carrier-protein] synthase II: fabF.
(18) 3-Oxododecanoyl-[acp] <=> (3R)-3-Hydroxydodecanoyl-[acyl-carrier protein]. (3R)-3-Hydroxydodecanoyl-[acyl-carrier protein] + NADP+ <=> 3-Oxododecanoyl-[acp] + NADPH + H+ (R04964, EC 1.1.1.100). Catalysed by 3-oxoacyl-[acyl-carrier protein] reductase: ASUIS_1964, fabG, ASUIS_2456.
(19) (3R)-3-Hydroxydodecanoyl-[acyl-carrier protein] <=> trans-Dodec-2-enoyl-[acp]. (3R)-3-Hydroxydodecanoyl-[acyl-carrier protein] <=> trans-Dodec-2-enoyl-[acp] + H2O (R04965, EC 4.2.1.59). Catalysed by 3-hydroxyacyl-[acyl-carrier-protein] dehydratase: fabZ.
(20) trans-Dodec-2-enoyl-[acp] <=> Dodecanoyl-[acyl-carrier protein]. Dodecanoyl-[acyl-carrier protein] + NAD+ <=> trans-Dodec-2-enoyl-[acp] + NADH + H+ (R04724, EC 1.3.1.9). Catalysed by enoyl-[acyl-carrier protein] reductase I: fabI. Alternatively: Dodecanoyl-[acyl-carrier protein] + NADP+ <=> trans-Dodec-2-enoyl-[acp] + NADPH + H+ (R04725, EC 1.3.1.10). Catalysed by enoyl-[acyl-carrier protein] reductase I: fabI.
(21) Dodecanoyl-[acyl-carrier protein] + Malonyl-[acyl-carrier protein] <=> 3-Oxotetradecanoyl-[acp]. Dodecanoyl-[acyl-carrier protein] + Malonyl-[acyl-carrier protein] <=> 3-Oxotetradecanoyl-[acp] + CO2 + Acyl-carrier protein (R04726, EC 2.3.1.179). Catalysed by 3-oxoacyl-[acyl-carrier-protein] synthase II: fabF.
(22) 3-Oxotetradecanoyl-[acp] <=> (3R)-3-Hydroxytetradecanoyl-[acyl-carrier protein]. (3R)-3-Hydroxytetradecanoyl-[acyl-carrier protein] + NADP+ <=> 3-Oxotetradecanoyl-[acp] + NADPH + H+ (R04566, EC 1.1.1.100). Catalysed by 3-oxoacyl-[acyl-carrier protein] reductase: ASUIS_1964, fabG, ASUIS_2456.
(23) (3R)-3-Hydroxytetradecanoyl-[acyl-carrier protein] <=> trans-Tetradec-2-enoyl-[acp]. (3R)-3-Hydroxytetradecanoyl-[acyl-carrier protein] <=> trans-Tetradec-2-enoyl-[acp] + H2O (R04568, EC 4.2.1.59). Catalysed by 3-hydroxyacyl-[acyl-carrier-protein] dehydratase: fabZ.
(24) trans-Tetradec-2-enoyl-[acp] <=> Tetradecanoyl-[acp]. Tetradecanoyl-[acp] + NAD+ <=> trans-Tetradec-2-enoyl-[acp] + NADH + H+ (R04966, EC 1.3.1.9). Catalysed by enoyl-[acyl-carrier protein] reductase I: fabI. Alternatively: Tetradecanoyl-[acp] + NADP+ <=> trans-Tetradec-2-enoyl-[acp] + NADPH + H+ (R04967, EC 1.3.1.10). Catalysed by enoyl-[acyl-carrier protein] reductase I: fabI.
(25) Tetradecanoyl-[acp] + Malonyl-[acyl-carrier protein] <=> 3-Oxohexadecanoyl-[acp]. Tetradecanoyl-[acp] + Malonyl-[acyl-carrier protein] <=> 3-Oxohexadecanoyl-[acp] + CO2 + Acyl-carrier protein (R04968, EC 2.3.1.179). Catalysed by 3-oxoacyl-[acyl-carrier-protein] synthase II: fabF.
(26) 3-Oxohexadecanoyl-[acp] <=> (3R)-3-Hydroxypalmitoyl-[acyl-carrier protein]. (3R)-3-Hydroxypalmitoyl-[acyl-carrier protein] + NADP+ <=> 3-Oxohexadecanoyl-[acp] + NADPH + H+ (R04543, EC 1.1.1.100). Catalysed by 3-oxoacyl-[acyl-carrier protein] reductase: ASUIS_1964, fabG, ASUIS_2456.
(27) (3R)-3-Hydroxypalmitoyl-[acyl-carrier protein] <=> trans-Hexadec-2-enoyl-[acp]. (3R)-3-Hydroxypalmitoyl-[acyl-carrier protein] <=> trans-Hexadec-2-enoyl-[acp] + H2O (R04544, EC 4.2.1.59). Catalysed by 3-hydroxyacyl-[acyl-carrier-protein] dehydratase: fabZ.
(28) trans-Hexadec-2-enoyl-[acp] <=> Hexadecanoyl-[acp]. Hexadecanoyl-[acp] + NAD+ <=> trans-Hexadec-2-enoyl-[acp] + NADH + H+ (R04969, EC 1.3.1.9). Catalysed by enoyl-[acyl-carrier protein] reductase I: fabI. Alternatively: Hexadecanoyl-[acp] + NADP+ <=> trans-Hexadec-2-enoyl-[acp] + NADPH + H+ (R04970, EC 1.3.1.10). Catalysed by enoyl-[acyl-carrier protein] reductase I: fabI.

beta-Oxidation (module M00087, complete in this genome)
(1) Palmitoyl-CoA <=> trans-Hexadec-2-enoyl-CoA. Palmitoyl-CoA + FAD <=> trans-Hexadec-2-enoyl-CoA + FADH2 (R01279, EC 1.3.99.-). Catalysed by acyl-CoA dehydrogenase: fadE (ASUIS_1052).
(2) trans-Hexadec-2-enoyl-CoA <=> (S)-3-Hydroxyhexadecanoyl-CoA. (S)-3-Hydroxyhexadecanoyl-CoA <=> trans-Hexadec-2-enoyl-CoA + H2O (R04738, EC 4.2.1.17). Catalysed by 3-hydroxyacyl-CoA dehydrogenase / enoyl-CoA hydratase / 3-hydroxybutyryl-CoA epimerase: fadJ (ASUIS_1053).
(3) (S)-3-Hydroxyhexadecanoyl-CoA <=> 3-Oxopalmitoyl-CoA. (S)-3-Hydroxyhexadecanoyl-CoA + NAD+ <=> 3-Oxopalmitoyl-CoA + NADH + H+ (R04737, EC 1.1.1.35). Catalysed by 3-hydroxyacyl-CoA dehydrogenase / enoyl-CoA hydratase / 3-hydroxybutyryl-CoA epimerase: fadJ.
(4) 3-Oxopalmitoyl-CoA <=> Tetradecanoyl-CoA + Acetyl-CoA. Tetradecanoyl-CoA + Acetyl-CoA <=> CoA + 3-Oxopalmitoyl-CoA (R03991, EC 2.3.1.16). Catalysed by acetyl-CoA acyltransferase: fadI (ASUIS_1054).
(5) Tetradecanoyl-CoA <=> trans-Tetradec-2-enoyl-CoA. Tetradecanoyl-CoA + FAD <=> trans-Tetradec-2-enoyl-CoA + FADH2 (R03990, EC 1.3.99.-). Catalysed by acyl-CoA dehydrogenase: fadE.
(6) trans-Tetradec-2-enoyl-CoA <=> (S)-3-Hydroxytetradecanoyl-CoA. (S)-3-Hydroxytetradecanoyl-CoA <=> trans-Tetradec-2-enoyl-CoA + H2O (R04740, EC 4.2.1.17). Catalysed by 3-hydroxyacyl-CoA dehydrogenase / enoyl-CoA hydratase / 3-hydroxybutyryl-CoA epimerase: fadJ.
(7) (S)-3-Hydroxytetradecanoyl-CoA <=> 3-Oxotetradecanoyl-CoA. (S)-3-Hydroxytetradecanoyl-CoA + NAD+ <=> 3-Oxotetradecanoyl-CoA + NADH (R04739, EC 1.1.1.35). Catalysed by 3-hydroxyacyl-CoA dehydrogenase / enoyl-CoA hydratase / 3-hydroxybutyryl-CoA epimerase: fadJ.
(8) 3-Oxotetradecanoyl-CoA <=> Lauroyl-CoA + Acetyl-CoA. Lauroyl-CoA + Acetyl-CoA <=> CoA + 3-Oxotetradecanoyl-CoA (R03858, EC 2.3.1.16). Catalysed by acetyl-CoA acyltransferase: fadI.
(9) Lauroyl-CoA <=> 2-trans-Dodecenoyl-CoA. Lauroyl-CoA + FAD <=> 2-trans-Dodecenoyl-CoA + FADH2 (R03857, EC 1.3.99.-). Catalysed by acyl-CoA dehydrogenase: fadE.
(10) 2-trans-Dodecenoyl-CoA <=> (S)-3-Hydroxydodecanoyl-CoA. (S)-3-Hydroxydodecanoyl-CoA <=> 2-trans-Dodecenoyl-CoA + H2O (R04170, EC 4.2.1.17). Catalysed by 3-hydroxyacyl-CoA dehydrogenase / enoyl-CoA hydratase / 3-hydroxybutyryl-CoA epimerase: fadJ.
(11) (S)-3-Hydroxydodecanoyl-CoA <=> 3-Oxododecanoyl-CoA. (S)-3-Hydroxydodecanoyl-CoA + NAD+ <=> 3-Oxododecanoyl-CoA + NADH + H+ (R04741, EC 1.1.1.35). Catalysed by 3-hydroxyacyl-CoA dehydrogenase / enoyl-CoA hydratase / 3-hydroxybutyryl-CoA epimerase: fadJ.
(12) 3-Oxododecanoyl-CoA <=> Decanoyl-CoA + Acetyl-CoA. Decanoyl-CoA + Acetyl-CoA <=> CoA + 3-Oxododecanoyl-CoA (R04742, EC 2.3.1.16). Catalysed by acetyl-CoA acyltransferase: fadI.
(13) Decanoyl-CoA <=> trans-Dec-2-enoyl-CoA. Decanoyl-CoA + FAD <=> trans-Dec-2-enoyl-CoA + FADH2 (R04754, EC 1.3.99.-). Catalysed by acyl-CoA dehydrogenase: fadE.
(14) trans-Dec-2-enoyl-CoA <=> (S)-Hydroxydecanoyl-CoA. (S)-Hydroxydecanoyl-CoA <=> trans-Dec-2-enoyl-CoA + H2O (R04744, EC 4.2.1.17). Catalysed by 3-hydroxyacyl-CoA dehydrogenase / enoyl-CoA hydratase / 3-hydroxybutyryl-CoA epimerase: fadJ.
(15) (S)-Hydroxydecanoyl-CoA <=> 3-Oxodecanoyl-CoA. Reaction R04743. No gene is listed for this step.
(16) 3-Oxodecanoyl-CoA <=> Octanoyl-CoA + Acetyl-CoA. Octanoyl-CoA + Acetyl-CoA <=> CoA + 3-Oxodecanoyl-CoA (R03778, EC 2.3.1.16). Catalysed by acetyl-CoA acyltransferase: fadI.
(17) Octanoyl-CoA <=> trans-Oct-2-enoyl-CoA. Octanoyl-CoA + FAD <=> trans-Oct-2-enoyl-CoA + FADH2 (R03777, EC 1.3.99.-). Catalysed by acyl-CoA dehydrogenase: fadE.
(18) trans-Oct-2-enoyl-CoA <=> (S)-3-Hydroxyoctanoyl-CoA. (S)-3-Hydroxyoctanoyl-CoA <=> trans-Oct-2-enoyl-CoA + H2O (R04746, EC 4.2.1.17). Catalysed by 3-hydroxyacyl-CoA dehydrogenase / enoyl-CoA hydratase / 3-hydroxybutyryl-CoA epimerase: fadJ.
(19) (S)-3-Hydroxyoctanoyl-CoA <=> 3-Oxooctanoyl-CoA. (S)-3-Hydroxyoctanoyl-CoA + NAD+ <=> 3-Oxooctanoyl-CoA + NADH + H+ (R04745, EC 1.1.1.35). Catalysed by 3-hydroxyacyl-CoA dehydrogenase / enoyl-CoA hydratase / 3-hydroxybutyryl-CoA epimerase: fadJ.
(20) 3-Oxooctanoyl-CoA <=> Hexanoyl-CoA + Acetyl-CoA. Hexanoyl-CoA + Acetyl-CoA <=> CoA + 3-Oxooctanoyl-CoA (R04747, EC 2.3.1.16). Catalysed by acetyl-CoA acyltransferase: fadI.
(21) Hexanoyl-CoA <=> trans-Hex-2-enoyl-CoA. Hexanoyl-CoA + FAD <=> trans-Hex-2-enoyl-CoA + FADH2 (R04751, EC 1.3.99.-). Catalysed by acyl-CoA dehydrogenase: fadE.
(22) trans-Hex-2-enoyl-CoA <=> (S)-Hydroxyhexanoyl-CoA. (S)-Hydroxyhexanoyl-CoA <=> trans-Hex-2-enoyl-CoA + H2O (R04749, EC 4.2.1.17). Catalysed by 3-hydroxyacyl-CoA dehydrogenase / enoyl-CoA hydratase / 3-hydroxybutyryl-CoA epimerase: fadJ.
(23) (S)-Hydroxyhexanoyl-CoA <=> 3-Oxohexanoyl-CoA. (S)-Hydroxyhexanoyl-CoA + NAD+ <=> 3-Oxohexanoyl-CoA + NADH + H+ (R04748, EC 1.1.1.35). Catalysed by 3-hydroxyacyl-CoA dehydrogenase / enoyl-CoA hydratase / 3-hydroxybutyryl-CoA epimerase: fadJ.
(24) 3-Oxohexanoyl-CoA <=> Butanoyl-CoA + Acetyl-CoA. Acetyl-CoA + Butanoyl-CoA <=> CoA + 3-Oxohexanoyl-CoA (R01177, EC 2.3.1.16, 2.3.1.9). Catalysed by acetyl-CoA C-acetyltransferase: fadI.
(25) Butanoyl-CoA <=> Crotonoyl-CoA. Butanoyl-CoA + FAD <=> FADH2 + Crotonoyl-CoA (R01175, EC 1.3.99.-). Catalysed by acyl-CoA dehydrogenase: fadE.
(26) Crotonoyl-CoA <=> (S)-3-Hydroxybutanoyl-CoA. (S)-3-Hydroxybutanoyl-CoA <=> Crotonoyl-CoA + H2O (R03026, EC 4.2.1.17). Catalysed by 3-hydroxyacyl-CoA dehydrogenase / enoyl-CoA hydratase / 3-hydroxybutyryl-CoA epimerase: fadJ.
(27) (S)-3-Hydroxybutanoyl-CoA <=> Acetoacetyl-CoA. (S)-3-Hydroxybutanoyl-CoA + NAD+ <=> Acetoacetyl-CoA + NADH + H+ (R01975, EC 1.1.1.35). Catalysed by 3-hydroxyacyl-CoA dehydrogenase / enoyl-CoA hydratase / 3-hydroxybutyryl-CoA epimerase: fadJ.
(28) Acetoacetyl-CoA <=> Acetyl-CoA. 2 Acetyl-CoA <=> CoA + Acetoacetyl-CoA (R00238, EC 2.3.1.16, 2.3.1.9). Catalysed by acetyl-CoA C-acetyltransferase: fadI.

Valine/isoleucine biosynthesis, pyruvate => valine / 2-oxobutanoate => isoleucine (module M00019, complete in this genome)
(1) Pyruvate <=> (S)-2-Acetolactate. (S)-2-Acetolactate + CO2 <=> 2 Pyruvate (R00226, EC 2.2.1.6). Catalysed by acetolactate synthase I/II/III large subunit: ilvI (ASUIS_1270), als (ASUIS_2569); acetolactate synthase I/III small subunit: ilvH (ASUIS_1271).
(2) (S)-2-Acetolactate <=> 3-Hydroxy-3-methyl-2-oxobutanoic acid (R05071, EC 1.1.1.86). Catalysed by ketol-acid reductoisomerase: ilvC (ASUIS_0310).
(3) 3-Hydroxy-3-methyl-2-oxobutanoic acid => (R)-2,3-Dihydroxy-3-methylbutanoate. (R)-2,3-Dihydroxy-3-methylbutanoate + NADP+ <=> 3-Hydroxy-3-methyl-2-oxobutanoic acid + NADPH + H+ (R04440, EC 1.1.1.86). Catalysed by ketol-acid reductoisomerase: ilvC.
  Alternative to steps 2-3: (S)-2-Acetolactate => (R)-2,3-Dihydroxy-3-methylbutanoate. (R)-2,3-Dihydroxy-3-methylbutanoate + NADP+ <=> (S)-2-Acetolactate + NADPH + H+ (R04439, EC 1.1.1.86). Catalysed by ketol-acid reductoisomerase: ilvC.
(4) (R)-2,3-Dihydroxy-3-methylbutanoate <=> 3-Methyl-2-oxobutanoic acid. (R)-2,3-Dihydroxy-3-methylbutanoate <=> 3-Methyl-2-oxobutanoic acid + H2O (R04441, EC 4.2.1.9). Catalysed by dihydroxy-acid dehydratase: ilvD (ASUIS_2405).
(5) 3-Methyl-2-oxobutanoic acid <=> L-Valine. L-Valine + 2-Oxoglutarate <=> 3-Methyl-2-oxobutanoic acid + L-Glutamate (R01214, EC 2.6.1.42). Catalysed by branched-chain amino acid aminotransferase: ilvE (ASUIS_0156).
(6) New starting compound: 2-Oxobutanoate <=> (S)-2-Aceto-2-hydroxybutanoate. Pyruvate + 2-Oxobutanoate <=> (S)-2-Aceto-2-hydroxybutanoate + CO2 (R08648, EC 2.2.1.6). Catalysed by acetolactate synthase I/II/III large subunit: ilvI, als; acetolactate synthase I/III small subunit: ilvH.
(7) (S)-2-Aceto-2-hydroxybutanoate <=> (R)-3-Hydroxy-3-methyl-2-oxopentanoate (R05069, EC 1.1.1.86). Catalysed by ketol-acid reductoisomerase: ilvC.
(8) (R)-3-Hydroxy-3-methyl-2-oxopentanoate => (R)-2,3-Dihydroxy-3-methylpentanoate. (R)-2,3-Dihydroxy-3-methylpentanoate + NADP+ <=> (R)-3-Hydroxy-3-methyl-2-oxopentanoate + NADPH + H+ (R05068, EC 1.1.1.86). Catalysed by ketol-acid reductoisomerase: ilvC.
(9) (R)-2,3-Dihydroxy-3-methylpentanoate <=> (S)-3-Methyl-2-oxopentanoic acid. (R)-2,3-Dihydroxy-3-methylpentanoate <=> (S)-3-Methyl-2-oxopentanoic acid + H2O (R05070, EC 4.2.1.9). Catalysed by dihydroxy-acid dehydratase: ilvD.
(10) (S)-3-Methyl-2-oxopentanoic acid <=> L-Isoleucine. L-Isoleucine + 2-Oxoglutarate <=> (S)-3-Methyl-2-oxopentanoic acid + L-Glutamate (R02199, EC 2.6.1.42). Catalysed by branched-chain amino acid aminotransferase: ilvE.

Heme biosynthesis, plants and bacteria, glutamate => heme (module M00121, complete in this genome)
(1) L-Glutamate <=> L-Glutamyl-tRNA(Glu). tRNA(Glu) + L-Glutamate + ATP <=> L-Glutamyl-tRNA(Glu) + Diphosphate + AMP (R05578, EC 6.1.1.17). Catalysed by glutamyl-tRNA synthetase: gltX2 (ASUIS_0108), gltX1 (ASUIS_1314).
(2) L-Glutamyl-tRNA(Glu) <=> (S)-4-Amino-5-oxopentanoate. L-Glutamyl-tRNA(Glu) + NADPH + H+ <=> (S)-4-Amino-5-oxopentanoate + tRNA(Glu) + NADP+ (R04109, EC 1.2.1.70). Catalysed by glutamyl-tRNA reductase: hemA (ASUIS_0465).
(3) (S)-4-Amino-5-oxopentanoate <=> 5-Aminolevulinate. 5-Aminolevulinate <=> (S)-4-Amino-5-oxopentanoate (R02272, EC 5.4.3.8). Catalysed by glutamate-1-semialdehyde 2,1-aminomutase: hemL (ASUIS_1145).
(4) 5-Aminolevulinate <=> Porphobilinogen. 2 5-Aminolevulinate <=> Porphobilinogen + 2 H2O (R00036, EC 4.2.1.24). Catalysed by porphobilinogen synthase: hemB (ASUIS_1340).
(5) Porphobilinogen <=> Hydroxymethylbilane. 4 Porphobilinogen + H2O <=> Hydroxymethylbilane + 4 Ammonia (R00084, EC 2.5.1.61). Catalysed by hydroxymethylbilane synthase: hemC (ASUIS_0358).
(6) Hydroxymethylbilane <=> Uroporphyrinogen III. Hydroxymethylbilane <=> Uroporphyrinogen III + H2O (R03165, EC 4.2.1.75). Catalysed by uroporphyrinogen-III synthase: hemD (ASUIS_1286).
(7) Uroporphyrinogen III <=> Coproporphyrinogen III. Uroporphyrinogen III <=> Coproporphyrinogen III + 4 CO2 (R03197, EC 4.1.1.37). Catalysed by uroporphyrinogen decarboxylase: hemE (ASUIS_2047).
(8) Coproporphyrinogen III <=> Protoporphyrinogen IX. Coproporphyrinogen III + Oxygen <=> Protoporphyrinogen IX + 2 CO2 + 2 H2O (R03220, EC 1.3.3.3). Catalysed by coproporphyrinogen III oxidase: hemF (ASUIS_1543). Alternatively: Coproporphyrinogen III + 2 S-Adenosyl-L-methionine <=> Protoporphyrinogen IX + 2 CO2 + 2 L-Methionine + 2 5'-Deoxyadenosine (R06895, EC 1.3.98.3). Catalysed by oxygen-independent coproporphyrinogen III oxidase: hemN2 (ASUIS_1348).
(9) Protoporphyrinogen IX <=> Protoporphyrin. Protoporphyrinogen IX + 3 Acceptor <=> Protoporphyrin + 3 Reduced acceptor (R12605, EC 1.3.99.-). Catalysed by protoporphyrinogen IX oxidase: ASUIS_0098.
(10) Protoporphyrin <=> Heme. Protoporphyrin + Fe2+ <=> Heme + 2 H+ (R00310, EC 4.98.1.1). Catalysed by protoporphyrin/coproporphyrin ferrochelatase: hemH1 (ASUIS_0647), hemH2 (ASUIS_1192).

Histidine biosynthesis, PRPP => histidine (module M00026, complete in this genome)
(1) 5-Phospho-alpha-D-ribose 1-diphosphate <=> 1-(5-Phospho-D-ribosyl)-ATP. 1-(5-Phospho-D-ribosyl)-ATP + Diphosphate <=> ATP + 5-Phospho-alpha-D-ribose 1-diphosphate (R01071, EC 2.4.2.17). Catalysed by ATP phosphoribosyltransferase: hisG(S) (ASUIS_0410).
(2) 1-(5-Phospho-D-ribosyl)-ATP <=> Phosphoribosyl-AMP. 1-(5-Phospho-D-ribosyl)-ATP + H2O <=> Phosphoribosyl-AMP + Diphosphate (R04035, EC 3.6.1.31). Catalysed by phosphoribosyl-AMP cyclohydrolase / phosphoribosyl-ATP pyrophosphohydrolase: hisIE (ASUIS_0153).
(3) Phosphoribosyl-AMP <=> 5-(5-Phospho-D-ribosylaminoformimino)-1-(5-phosphoribosyl)-imidazole-4-carboxamide. Phosphoribosyl-AMP + H2O <=> 5-(5-Phospho-D-ribosylaminoformimino)-1-(5-phosphoribosyl)-imidazole-4-carboxamide (R04037, EC 3.5.4.19). Catalysed by phosphoribosyl-AMP cyclohydrolase / phosphoribosyl-ATP pyrophosphohydrolase: hisIE.
(4) 5-(5-Phospho-D-ribosylaminoformimino)-1-(5-phosphoribosyl)-imidazole-4-carboxamide <=> N-(5'-Phospho-D-1'-ribulosylformimino)-5-amino-1-(5''-phospho-D-ribosyl)-4-imidazolecarboxamide (R04640, EC 5.3.1.16). Catalysed by phosphoribosylformimino-5-aminoimidazole carboxamide ribotide isomerase: hisA (ASUIS_0591).
(5) N-(5'-Phospho-D-1'-ribulosylformimino)-5-amino-1-(5''-phospho-D-ribosyl)-4-imidazolecarboxamide <=> D-erythro-1-(Imidazol-4-yl)glycerol 3-phosphate. N-(5'-Phospho-D-1'-ribulosylformimino)-5-amino-1-(5''-phospho-D-ribosyl)-4-imidazolecarboxamide + L-Glutamine <=> D-erythro-1-(Imidazol-4-yl)glycerol 3-phosphate + 1-(5'-Phosphoribosyl)-5-amino-4-imidazolecarboxamide + L-Glutamate (R04558, EC 4.3.2.10). Catalysed by imidazole glycerol-phosphate synthase subunit HisF: hisF (ASUIS_0104); imidazole glycerol-phosphate synthase subunit HisH: hisH (ASUIS_0593).
(6) D-erythro-1-(Imidazol-4-yl)glycerol 3-phosphate <=> 3-(Imidazol-4-yl)-2-oxopropyl phosphate. D-erythro-1-(Imidazol-4-yl)glycerol 3-phosphate <=> 3-(Imidazol-4-yl)-2-oxopropyl phosphate + H2O (R03457, EC 4.2.1.19). Catalysed by imidazoleglycerol-phosphate dehydratase: hisB (ASUIS_1574).
(7) 3-(Imidazol-4-yl)-2-oxopropyl phosphate <=> L-Histidinol phosphate. L-Histidinol phosphate + 2-Oxoglutarate <=> 3-(Imidazol-4-yl)-2-oxopropyl phosphate + L-Glutamate (R03243, EC 2.6.1.9). Catalysed by histidinol-phosphate aminotransferase: ASUIS_1920, hisC (ASUIS_2375).
(8) L-Histidinol phosphate <=> L-Histidinol. L-Histidinol phosphate + H2O <=> L-Histidinol + Orthophosphate (R03013, EC 3.1.3.15). Catalysed by histidinol-phosphatase (PHP family): hisJ (ASUIS_2249).
(9) L-Histidinol <=> L-Histidinal. L-Histidinol + NAD+ <=> L-Histidinal + NADH + H+ (R03012, EC 1.1.1.23). Catalysed by histidinol dehydrogenase: hisD (ASUIS_0462).
(10) L-Histidinal <=> L-Histidine. L-Histidinal + H2O + NAD+ <=> L-Histidine + NADH + H+ (R01163, EC 1.1.1.23). Catalysed by histidinol dehydrogenase: hisD.

Lysine biosynthesis, succinyl-DAP pathway, aspartate => lysine (module M00016, complete in this genome)
(1) L-Aspartate <=> 4-Phospho-L-aspartate. ATP + L-Aspartate <=> ADP + 4-Phospho-L-aspartate (R00480, EC 2.7.2.4). Catalysed by aspartate kinase: lysC (ASUIS_1306).
(2) 4-Phospho-L-aspartate <=> L-Aspartate 4-semialdehyde. L-Aspartate 4-semialdehyde + Orthophosphate + NADP+ <=> 4-Phospho-L-aspartate + NADPH + H+ (R02291, EC 1.2.1.11). Catalysed by aspartate-semialdehyde dehydrogenase: asd (ASUIS_2049).
(3) L-Aspartate 4-semialdehyde <=> (2S,4S)-4-Hydroxy-2,3,4,5-tetrahydrodipicolinate. L-Aspartate 4-semialdehyde + Pyruvate <=> (2S,4S)-4-Hydroxy-2,3,4,5-tetrahydrodipicolinate + H2O (R10147, EC 4.3.3.7). Catalysed by 4-hydroxy-tetrahydrodipicolinate synthase: dapA (ASUIS_1700).
(4) (2S,4S)-4-Hydroxy-2,3,4,5-tetrahydrodipicolinate <=> 2,3,4,5-Tetrahydrodipicolinate. 2,3,4,5-Tetrahydrodipicolinate + NAD+ + H2O <=> (2S,4S)-4-Hydroxy-2,3,4,5-tetrahydrodipicolinate + NADH + H+ (R04198, EC 1.17.1.8). Catalysed by 4-hydroxy-tetrahydrodipicolinate reductase: dapB (ASUIS_2353). Alternatively: 2,3,4,5-Tetrahydrodipicolinate + NADP+ + H2O <=> (2S,4S)-4-Hydroxy-2,3,4,5-tetrahydrodipicolinate + NADPH + H+ (R04199, EC 1.17.1.8). Catalysed by 4-hydroxy-tetrahydrodipicolinate reductase: dapB.
(5) 2,3,4,5-Tetrahydrodipicolinate <=> N-Succinyl-2-L-amino-6-oxoheptanedioate. Succinyl-CoA + 2,3,4,5-Tetrahydrodipicolinate + H2O <=> CoA + N-Succinyl-2-L-amino-6-oxoheptanedioate (R04365, EC 2.3.1.117). Catalysed by 2,3,4,5-tetrahydropyridine-2,6-dicarboxylate N-succinyltransferase: dapD (ASUIS_1132).
(6) N-Succinyl-2-L-amino-6-oxoheptanedioate <=> N-Succinyl-LL-2,6-diaminoheptanedioate. N-Succinyl-LL-2,6-diaminoheptanedioate + 2-Oxoglutarate <=> N-Succinyl-2-L-amino-6-oxoheptanedioate + L-Glutamate (R04475, EC 2.6.1.17). Catalysed by acetylornithine/N-succinyldiaminopimelate aminotransferase: argD (ASUIS_0333), argDII (ASUIS_1012).
(7) N-Succinyl-LL-2,6-diaminoheptanedioate <=> LL-2,6-Diaminoheptanedioate. N-Succinyl-LL-2,6-diaminoheptanedioate + H2O <=> Succinate + LL-2,6-Diaminoheptanedioate (R02734, EC 3.5.1.18). Catalysed by succinyl-diaminopimelate desuccinylase: dapE (ASUIS_1206).
(8) LL-2,6-Diaminoheptanedioate <=> meso-2,6-Diaminoheptanedioate (R02735, EC 5.1.1.7). Catalysed by diaminopimelate epimerase: dapF (ASUIS_0132).
(9) meso-2,6-Diaminoheptanedioate <=> L-Lysine. meso-2,6-Diaminoheptanedioate <=> L-Lysine + CO2 (R00451, EC 4.1.1.20). Catalysed by diaminopimelate decarboxylase: lysA (ASUIS_2377).

Methionine biosynthesis, aspartate => homoserine => methionine (module M00017, complete in this genome)
(1) L-Aspartate <=> 4-Phospho-L-aspartate. Reaction R00480 (lysC), as in step 1 of module M00016.
(2) 4-Phospho-L-aspartate <=> L-Aspartate 4-semialdehyde. Reaction R02291 (asd), as in step 2 of module M00016.
(3) L-Aspartate 4-semialdehyde <=> L-Homoserine. L-Homoserine + NAD+ <=> L-Aspartate 4-semialdehyde + NADH + H+ (R01773, EC 1.1.1.3). Catalysed by homoserine dehydrogenase: hom (ASUIS_0119). Alternatively: L-Homoserine + NADP+ <=> L-Aspartate 4-semialdehyde + NADPH + H+ (R01775, EC 1.1.1.3). Catalysed by homoserine dehydrogenase: hom.
(4) L-Homoserine <=> O-Succinyl-L-homoserine. Succinyl-CoA + L-Homoserine <=> CoA + O-Succinyl-L-homoserine (R01777, EC 2.3.1.46). Catalysed by homoserine O-acetyltransferase/O-succinyltransferase: metX (ASUIS_1541).
(5) O-Succinyl-L-homoserine <=> L-Cystathionine. O-Succinyl-L-homoserine + L-Cysteine <=> L-Cystathionine + Succinate (R03260, EC 2.5.1.48). Catalysed by cystathionine gamma-synthase: ASUIS_1940.
(6) From the product of step 3: L-Homoserine <=> O-Phospho-L-homoserine. ATP + L-Homoserine <=> ADP + O-Phospho-L-homoserine (R01771, EC 2.7.1.39). Catalysed by homoserine kinase: thrB (ASUIS_2326).
(7) O-Phospho-L-homoserine <=> L-Cystathionine. Reaction R13363. No gene is listed for this step.
(8) L-Cystathionine <=> L-Homocysteine. L-Cystathionine + H2O <=> L-Homocysteine + Ammonia + Pyruvate (R01286, EC 4.4.1.13). Catalysed by cysteine-S-conjugate beta-lyase: metC (ASUIS_1939); cysteine-S-conjugate beta-lyase: ASUIS_0404.
(9) L-Homocysteine <=> L-Methionine. 5-Methyltetrahydrofolate + L-Homocysteine <=> Tetrahydrofolate + L-Methionine (R00946, EC 2.1.1.13). Catalysed by 5-methyltetrahydrofolate--homocysteine methyltransferase: metH (ASUIS_0159). Alternatively: 5-Methyltetrahydropteroyltri-L-glutamate + L-Homocysteine <=> Tetrahydropteroyltri-L-glutamate + L-Methionine (R04405, EC 2.1.1.14). Catalysed by 5-methyltetrahydropteroyltriglutamate--homocysteine methyltransferase: metE (ASUIS_2292).

Deoxyribonucleotide biosynthesis, ADP/GDP/CDP/UDP => dATP/dGTP/dCTP/dUTP (module M00053, complete in this genome)
(1) ADP <=> dADP. dADP + Thioredoxin disulfide + H2O <=> Thioredoxin + ADP (R02017, EC 1.17.4.1). Catalysed by ribonucleoside-diphosphate reductase alpha chain: nrdA (ASUIS_0063); ribonucleoside-diphosphate reductase beta chain: nrdB (ASUIS_0064).
(2) dADP <=> dATP. ATP + dADP <=> ADP + dATP (R01137, EC 2.7.4.6). Catalysed by nucleoside-diphosphate kinase: ndk (ASUIS_0346).
(3) New starting compound: GDP <=> dGDP. dGDP + Thioredoxin disulfide + H2O <=> GDP + Thioredoxin (R02019, EC 1.17.4.1). Catalysed by ribonucleoside-diphosphate reductase alpha chain: nrdA; ribonucleoside-diphosphate reductase beta chain: nrdB.
(4) dGDP <=> dGTP. ATP + dGDP <=> ADP + dGTP (R01857, EC 2.7.4.6). Catalysed by nucleoside-diphosphate kinase: ndk.
(5) New starting compound: CDP <=> dCDP. dCDP + Thioredoxin disulfide + H2O <=> Thioredoxin + CDP (R02024, EC 1.17.4.1). Catalysed by ribonucleoside-diphosphate reductase alpha chain: nrdA; ribonucleoside-diphosphate reductase beta chain: nrdB.
(6) dCDP <=> dCTP. ATP + dCDP <=> ADP + dCTP (R02326, EC 2.7.4.6). Catalysed by nucleoside-diphosphate kinase: ndk.
(7) New starting compound: UDP <=> dUDP. dUDP + Thioredoxin disulfide + H2O <=> Thioredoxin + UDP (R02018, EC 1.17.4.1). Catalysed by ribonucleoside-diphosphate reductase alpha chain: nrdA; ribonucleoside-diphosphate reductase beta chain: nrdB.
(8) dUDP <=> dUTP. ATP + dUDP <=> ADP + dUTP (R02331, EC 2.7.4.6). Catalysed by nucleoside-diphosphate kinase: ndk.

Gluconeogenesis, oxaloacetate => fructose-6P (module M00003, complete in this genome)
(1) Oxaloacetate <=> Phosphoenolpyruvate. ATP + Oxaloacetate <=> ADP + Phosphoenolpyruvate + CO2 (R00341, EC 4.1.1.49). Catalysed by phosphoenolpyruvate carboxykinase (ATP): pckA (ASUIS_1327).
(2) Phosphoenolpyruvate <=> 2-Phospho-D-glycerate. 2-Phospho-D-glycerate <=> Phosphoenolpyruvate + H2O (R00658, EC 4.2.1.11). Catalysed by enolase 1/2/3: eno (ASUIS_2474).
(3) 2-Phospho-D-glycerate <=> 3-Phospho-D-glycerate (R01518, EC 5.4.2.12). Catalysed by 2,3-bisphosphoglycerate-independent phosphoglycerate mutase: pgm (ASUIS_2245).
(4) 3-Phospho-D-glycerate <=> 3-Phospho-D-glyceroyl phosphate. ATP + 3-Phospho-D-glycerate <=> ADP + 3-Phospho-D-glyceroyl phosphate (R01512, EC 2.7.2.3). Catalysed by phosphoglycerate kinase: pgk (ASUIS_2380).
(5) 3-Phospho-D-glyceroyl phosphate <=> D-Glyceraldehyde 3-phosphate. D-Glyceraldehyde 3-phosphate + Orthophosphate + NAD+ <=> 3-Phospho-D-glyceroyl phosphate + NADH + H+ (R01061, EC 1.2.1.12). Catalysed by glyceraldehyde 3-phosphate dehydrogenase (phosphorylating): ASUIS_0136, gapA (ASUIS_2381).
(6) D-Glyceraldehyde 3-phosphate <=> Glycerone phosphate (R01015, EC 5.3.1.1). Catalysed by triosephosphate isomerase (TIM): tpiA (ASUIS_2379).
